One subsystem of blankName (saracardoso/Metabolic_Models), a genome-scale metabolic model of Homo sapiens: 32 reactions and 48 genes.

- isocitrate + NADP+ → AKG + CO2 + NADPH in the peroxisome. MAR00712 (EC 1.1.1.42), encoded by IDH1 or IDH2. PMID 15173171, 10521434. KEGG R00267; MetaNetX MNXR115983.
- 2 ferricytochrome B5 + NADH → 2 ferrocytochrome B5 + H+ + NAD+ in the cytosol. MAR03992 (EC 1.6.2.2), encoded by CYB5R4 or CYB5R3 or CYB5R1 or CYB5R2 or CYB5R5. PMID 2500149, 6841358, 7294831, 8143727. KEGG R00100; MetaNetX MNXR106388. Closed in the default model.
- 3-hydroxyanthranilate + O2 → 2-amino-3-carboxymuconate semialdehyde + H+ in the cytosol. MAR04228 (EC 1.13.11.6), encoded by HAAO. PMID 12007609. KEGG R02665; MetaNetX MNXR94889.
- H2O + NAD+ → AMP + 2 H+ + nicotinamide D-ribonucleotide in the cytosol. MAR04263 (EC 3.6.1.22), encoded by NUDT12. Closed in the default model.
- H2O + nicotinamide D-ribonucleotide → H+ + NH3 + nicotinate ribonucleotide in the cytosol. MAR04259 (EC 3.5.1.42), no gene assigned. PMID 7021549. KEGG R02322; MetaNetX MNXR101969. Closed in the default model.
- H2O + nicotinate ribonucleotide → nicotinate D-ribonucleoside + Pi in the cytosol. MAR04252 (EC 3.1.3.5), encoded by ACP3 or NT5C2 or NT5C1A or NT5C3A or NT5C or NT5E or NT5C3B or RBAK or NT5C1B or NT5M or NT5C1B-RDH14. PMID 11690631, 17405878, 6284244, 7999131. KEGG R03346; MetaNetX MNXR102027.
- ATP + nicotinate D-ribonucleoside → ADP + H+ + nicotinate ribonucleotide in the cytosol. MAR04253, encoded by NMRK2 or NMRK1. KEGG R03347; MetaNetX MNXR101960. Closed in the default model.
- H+ + nicotinate + PRPP ⇌ nicotinate ribonucleotide + PPi in the cytosol. MAR04254 (EC 2.4.2.11), encoded by NAPRT. PMID 17604275. KEGG R01724; MetaNetX MNXR101909, MNXR101910.
- ATP + H+ + nicotinate ribonucleotide ⇌ deamido-NAD + PPi in the cytosol. MAR04257 (EC 2.7.7.1, 2.7.7.18), encoded by NMNAT2 or NMNAT3 or NMNAT1. KEGG R03005; MetaNetX MNXR101978.
- deamido-NAD + H2O → AMP + 2 H+ + nicotinate ribonucleotide in the cytosol. MAR04255 (EC 3.6.1.22, 3.6.1.9), encoded by NUDT12 or ENPP3 or ENPP1. PMID 11579996, 11946484. KEGG R03004; MetaNetX MNXR97624. Closed in the default model.
- ATP + deamido-NAD + glutamine + H2O → AMP + glutamate + H+ + NAD+ + PPi in the cytosol. MAR04260 (EC 6.3.5.1), encoded by NADSYN1. PMID 11947665, 12547821, 2107886. Rhea 24385, 24384; KEGG R00257; MetaNetX MNXR97678.
- ATP + deamido-NAD + NH3 → AMP + NAD+ + PPi in the cytosol. MAR04261 (EC 6.3.5.1), encoded by NADSYN1. KEGG R00189; MetaNetX MNXR101897.
- nicotinate D-ribonucleoside + Pi → H+ + nicotinate + ribose-1-phosphate in the cytosol. MAR04662 (EC 2.4.2.1), encoded by PNP. PMID 2301, 37803. KEGG R02295; MetaNetX MNXR102011.
- H+ + nicotinamide + ribose-1-phosphate ⇌ nicotinamide ribonucleoside + Pi in the cytosol. MAR08791 (EC 2.4.2.1), encoded by PNP. MetaNetX MNXR103048.
- ATP + nicotinamide ribonucleoside → ADP + H+ + nicotinamide D-ribonucleotide in the cytosol. MAR04265 (EC 2.7.1.22), encoded by NMRK2 or NMRK1.
- nicotinamide D-ribonucleotide + PPi ⇌ H+ + nicotinamide + PRPP in the cytosol. MAR04262 (EC 2.4.2.12), encoded by NAMPT. PMID 12555668, 1443581, 14612543, 4344987, 6176238. Rhea 16152, 16149; KEGG R01271; MetaNetX MNXR101911.
- nicotinamide + SAM → 1-methylnicotinamide + SAH in the cytosol. MAR07676 (EC 2.1.1.1), encoded by NNMT. Rhea 23885, 23884; KEGG R01269; MetaNetX MNXR101981.
- 2 H+ + PRPP + quinolinate → CO2 + nicotinate ribonucleotide + PPi in the cytosol. MAR04251 (EC 2.4.2.19), encoded by QPRT. PMID 17868694. Rhea 12735, 12733; KEGG R03348; MetaNetX MNXR101980.
- H2O + nicotinamide D-ribonucleotide → nicotinamide ribonucleoside + Pi in the cytosol. MAR04264 (EC 3.1.3.5), encoded by ACP3 or NT5C2 or NT5C1A or NT5C3A or NT5C or NT5E or NT5C3B or NT5C1B or NT5M or NT5C1B-RDH14. Closed in the default model.
- ATP + H+ + nicotinamide D-ribonucleotide → NAD+ + PPi in the cytosol. Nicotinamide-Nucleotide Adenylyltransferase (EC 2.7.4.6), encoded by NMNAT2 or NMNAT3. MetaNetX MNXR95841.
- ATP + H+ + nicotinamide D-ribonucleotide → NAD+ + PPi in the mitochondria. MAR04267 (EC 2.7.7.1), encoded by NMNAT2 or NMNAT3 or NMNAT1. Closed in the default model.
- ATP + NAD+ → ADP + H+ + NADP+ in the cytosol. MAR04269 (EC 2.7.1.23), encoded by NADK or NADK2. PMID 11594753. Rhea 18630, 18629; KEGG R00104; MetaNetX MNXR101882.
- H2O + NADP+ → NAD+ + Pi in the cytosol. MAR04270 (EC 3.1.3.2), encoded by ACP3 or ACP5 or ACP4 or ACP1 or PXYLP1 or ACP6 or ACP7. Rhea 28051, 28050; KEGG R00118. Closed in the default model.
- ATP + H+ + nicotinate ribonucleotide → deamido-NAD + PPi in the nucleus. MAR04276 (EC 2.7.7.1), encoded by NMNAT1. KEGG R03005; MetaNetX MNXR101978. Closed in the default model.
- ATP + deamido-NAD + NH3 → AMP + NAD+ + PPi in the nucleus. MAR04278 (EC 6.3.5.1), encoded by NADSYN1. KEGG R00189; MetaNetX MNXR101897.
- H2O + NAD+ → ADP-ribose + H+ + nicotinamide in the extracellular. MAR07142 (EC 3.2.2.5), encoded by CD38 or BST1. KEGG R00102; MetaNetX MNXR101888.
- H2O + NAD+ → ADP-ribose + H+ + nicotinamide in the cytosol. MAR07143 (EC 3.2.2.5), encoded by CD38 or BST1. KEGG R00102; MetaNetX MNXR101888.
- [protein]-L-arginine + NAD+ → [protein]-omega-N-(ADP-D-ribosyl)-L-arginine + H+ + nicotinamide in the cytosol. MAR07623 (EC 2.4.2.31), encoded by SIRT6 or ART4 or ART1 or ART3 or ART5. KEGG R00555; MetaNetX MNXR106580.
- [protein]-L-arginine + H2O + NAD+ → [protein] + H+ + N(omega)-(ADP-D-ribosyl)-L-arginine + nicotinamide in the cytosol. MAR07625 (EC 2.4.2.31), encoded by SIRT6 or ART4 or ART1 or ART3 or ART5. KEGG R00555; MetaNetX MNXR106580.
- H2O + NADP+ → ADP-ribose-2-phosphate + H+ + nicotinamide in the cytosol. MAR07627 (EC 3.2.2.5), encoded by CD38 or BST1. KEGG R00119; MetaNetX MNXR106397.
- H2O + NADP+ → ADP-ribose-2-phosphate + H+ + nicotinamide in the extracellular. MAR08788 (EC 3.2.2.5), encoded by CD38 or BST1. KEGG R00119; MetaNetX MNXR101895.
- ATP + H+ + nicotinamide D-ribonucleotide → NAD+ + PPi in the nucleus. MAR08790 (EC 2.7.7.1), encoded by NMNAT1. MetaNetX MNXR95841. Closed in the default model.

Subsystem: Nicotinate and nicotinamide metabolism